Arginine and proline metabolism in an organism or community that the file does not name
Subsystem of MEint1363 (joshamilton/Hamilton_acI_2017), a genome-scale metabolic model of an organism or community that the file does not name. It holds 7 reactions and 11 genes.
The model file names no subsystems; reactions are grouped by the subsystem or pathway that their identifiers have in BiGG, VMH, KEGG or MetaCyc, so a group may be only a fragment of its pathway.

1. L-Proline:NAD+ 5-oxidoreductase (rxn00929_c), EC 1.5.1.2
   L-Proline ⇌ 1-Pyrroline-5-carboxylate  (cytosol)
   Genes: MEint1363_CDS_1715 or MEint1363_CDS_1419

2. L-Proline:NADP+ 5-oxidoreductase (rxn00931_c), EC 1.5.1.2
   L-Proline ⇌ 1-Pyrroline-5-carboxylate  (cytosol)
   Genes: MEint1363_CDS_1715 or MEint1363_CDS_1419

3. ATP:L-glutamate 5-phosphotransferase (rxn00179_c), EC 2.7.2.11
   L-Glutamate ⇌ L-Glutamyl 5-phosphate  (cytosol)
   Genes: MEint1363_CDS_1165

4. L-Glutamate-5-semialdehyde:NADP+ 5-oxidoreductase (phosphorylationg) (rxn02373_c), EC 1.2.1.41
   L-Glutamyl 5-phosphate → L-Glutamate5-semialdehyde  (cytosol)
   Genes: MEint1363_CDS_1167

5. 4-Aminobutyraldehyde:NAD+ oxidoreductase (rxn01459_c), EC 1.2.1.3
   4-Aminobutanal → GABA  (cytosol)
   Genes: MEint1363_CDS_1006 or MEint1363_CDS_996 or MEint1363_CDS_997 or MEint1363_CDS_1005 or MEint1363_CDS_1304

6. 4-aminobutanal:NAD+ 1-oxidoreductase (rxn01851_c), EC 1.2.1.-, 1.2.1.19, 1.2.1.3
   4-Aminobutanal → GABA  (cytosol)
   Genes: MEint1363_CDS_1324 or (MEint1363_CDS_1006 or MEint1363_CDS_996 or MEint1363_CDS_997 or MEint1363_CDS_1005 or MEint1363_CDS_1304)

7. Carbamoyl-phosphate:L-ornithine carbamoyltransferase (rxn01019_c), EC 2.1.3.3
   Ornithine + Carbamoylphosphate → Citrulline  (cytosol)
   Genes: MEint1363_CDS_1838